# Lysine degradation - Rhodococcus opacus B4
KEGG pathway rop00310
Organism: Rhodococcus opacus B4 (Prokaryotes > Bacteria > Actinomycetota > Rhodococcus)
Derived from the reference map by orthology, which does not show that the pathway is active here.
Class: Metabolism > Amino acid metabolism

Lysine degradation, bacteria, L-lysine => glutarate => succinate/acetyl-CoA (module M00957, partly present):
1) L-Lysine => 5-Aminopentanamide. L-Lysine + Oxygen <=> 5-Aminopentanamide + CO2 + H2O (R00449, EC 1.13.12.2). Catalysed by lysine 2-monooxygenase: ROP_33250.
2) 5-Aminopentanamide => 5-Aminopentanoate. 5-Aminopentanamide + H2O <=> 5-Aminopentanoate + Ammonia (R02273, EC 3.5.1.30). Catalysed by 5-aminopentanamidase: ROP_33240.
3) 5-Aminopentanoate <=> 5-Oxopentanoate. 5-Aminopentanoate + 2-Oxoglutarate <=> 5-Oxopentanoate + L-Glutamate (R02274, EC 2.6.1.48). Catalysed by 4-aminobutyrate aminotransferase / (S)-3-amino-2-methylpropionate transaminase / 5-aminovalerate transaminase: gabT (ROP_56630), gabT (ROP_27590).
4) 5-Oxopentanoate <=> Glutarate. 5-Oxopentanoate + NAD+ + H2O <=> Glutarate + NADH + H+ (R02401, EC 1.2.1.20). Catalysed by succinate-semialdehyde dehydrogenase / glutarate-semialdehyde dehydrogenase: gabD (ROP_56610), ROP_67050, gabD (ROP_44580), gabD (ROP_56370), ROP_05000, ROP_16680, ROP_38130, ROP_pROB01-03180.
5) Glutarate + 2-Oxoglutarate => (S)-2-Hydroxyglutarate + Succinate. Reaction R12216. No gene is listed for this step.
6) (S)-2-Hydroxyglutarate => 2-Oxoglutarate. Reaction R12217. No gene is listed for this step.
7) From the product of step 4: Glutarate => Glutaryl-CoA. Reaction R13035. No gene is listed for this step.
8) Glutaryl-CoA => Crotonoyl-CoA. Glutaryl-CoA + Electron-transferring flavoprotein <=> Crotonoyl-CoA + Reduced electron-transferring flavoprotein + CO2 (R02488, EC 1.3.8.6). Catalysed by glutaryl-CoA dehydrogenase: gcdH (ROP_23800), gcdH (ROP_20160).
9) Crotonoyl-CoA => (S)-3-Hydroxybutanoyl-CoA. (S)-3-Hydroxybutanoyl-CoA <=> Crotonoyl-CoA + H2O (R03026, EC 4.2.1.17). Catalysed by enoyl-CoA hydratase: echA (ROP_44960), echA (ROP_12410), ROP_65060; 3-hydroxyacyl-CoA dehydrogenase / enoyl-CoA hydratase / 3-hydroxybutyryl-CoA epimerase: fadB (ROP_25300), fadB (ROP_41320).
10) (S)-3-Hydroxybutanoyl-CoA <=> Acetoacetyl-CoA. (S)-3-Hydroxybutanoyl-CoA + NAD+ <=> Acetoacetyl-CoA + NADH + H+ (R01975, EC 1.1.1.35). Catalysed by 3-hydroxyacyl-CoA dehydrogenase / enoyl-CoA hydratase / 3-hydroxybutyryl-CoA epimerase: fadB.
11) Acetoacetyl-CoA => Acetyl-CoA. 2 Acetyl-CoA <=> CoA + Acetoacetyl-CoA (R00238, EC 2.3.1.16, 2.3.1.9). Catalysed by acetyl-CoA C-acetyltransferase: ROP_46530, pcaF (ROP_10560), ROP_24610, ROP_37620, ROP_47770, ROP_47820, ROP_17880, ROP_11670, ROP_71760, ROP_32540, ROP_58770, ROP_59020, ROP_27190, ROP_27210, ROP_30620, ROP_45440, fadA (ROP_52500), ROP_53020, ROP_53920, ROP_22440, ROP_15540, fadA (ROP_41310), fadA (ROP_25310), ROP_52980.

Further reactions:
L-2-Aminoadipate 6-semialdehyde <=> L-2-Aminoadipate (R13037). Catalysed by L-aminoadipate-semialdehyde dehydrogenase: pcd (ROP_28490), pcd (ROP_63370).
[Dihydrolipoyllysine-residue succinyltransferase] S-glutaryldihydrolipoyllysine => Glutaryl-CoA. Glutaryl-CoA + Enzyme N6-(dihydrolipoyl)lysine <=> CoA + [Dihydrolipoyllysine-residue succinyltransferase] S-glutaryldihydrolipoyllysine (R02571, EC 2.3.1.61). Catalysed by 2-oxoglutarate dehydrogenase E2 component (dihydrolipoamide succinyltransferase): ROP_36120, ROP_72240.
Enzyme N6-(dihydrolipoyl)lysine => Enzyme N6-(lipoyl)lysine. Enzyme N6-(dihydrolipoyl)lysine + NAD+ <=> Enzyme N6-(lipoyl)lysine + NADH + H+ (R07618, EC 1.8.1.4). Catalysed by dihydrolipoyl dehydrogenase: lpd (ROP_18580), lpd (ROP_26490), lpd (ROP_29090).
5-Aminopentanal => 5-Aminopentanoate. 5-Aminopentanal + NAD+ + H2O <=> 5-Aminopentanoate + NADH + H+ (R12215, EC 1.2.1.19). Catalysed by aminobutyraldehyde dehydrogenase: ROP_24180, ROP_05370.
L-3-Aminobutyryl-CoA => Crotonoyl-CoA. L-3-Aminobutyryl-CoA <=> Crotonoyl-CoA + Ammonia (R03030, EC 4.3.1.14). Catalysed by 3-aminobutyryl-CoA ammonia-lyase: ROP_36710.
4-Trimethylammoniobutanal => 4-Trimethylammoniobutanoate. 4-Trimethylammoniobutanal + NAD+ + H2O <=> 4-Trimethylammoniobutanoate + NADH + H+ (R03283, EC 1.2.1.3). Catalysed by aldehyde dehydrogenase (NAD+): ROP_28700, ROP_25250, ROP_47610, ROP_71390, ROP_52320, ROP_pROB01-04030, ROP_71150, ROP_pROB02-01220, ROP_45660, ROP_45020, ROP_17840, pcd (ROP_04830), ROP_25550, ROP_28560.
